Gut microbiome atlas model msp_0677c: genome-scale metabolic model of Slackia exigua (metagenomic species pangenome msp_0677c)
An automatically built model of a metagenomic species pangenome from the Human Gut Microbiome Atlas. It has no gene rules.

The model has 1161 reactions, 1204 metabolites and 0 genes. Metabolites by compartment: cytosol 1084, boundary 119, extracellularC 1.
The model file names no subsystems; reactions are grouped by the subsystem or pathway that their identifiers have in BiGG, VMH, KEGG or MetaCyc, so a group may be only a fragment of its pathway.

Subsystems (reactions, genes):
- Reactions with no subsystem: 352, 0
- Transport: 130, 0
- Exchange and demand reactions: 110, 0
- Purine metabolism: 52, 0
- Fatty acid biosynthesis: 29, 0
- Pyrimidine metabolism: 25, 0
- Cysteine and methionine metabolism: 17, 0
- Arginine and proline metabolism: 17, 0
- Aminoacyl-tRNA biosynthesis: 16, 0
- Terpenoid backbone biosynthesis: 15, 0
- Glycolysis / Gluconeogenesis: 13, 0
- Lysine biosynthesis: 13, 0
- Valine, leucine and isoleucine biosynthesis: 13, 0
- Pantothenate and CoA biosynthesis: 12, 0
- Phenylalanine, tyrosine and tryptophan biosynthesis: 12, 0
- Pentose phosphate pathway: 12, 0
- Peptidoglycan biosynthesis: 12, 0
- Porphyrin and chlorophyll metabolism: 11, 0
- Glycine, serine and threonine metabolism: 11, 0
- Thiamine metabolism: 10, 0
- One carbon pool by folate: 10, 0
- Nicotinate and nicotinamide metabolism: 9, 0
- Alanine, aspartate and glutamate metabolism: 9, 0
- Phenylalanine metabolism: 9, 0
- Glycerolipid metabolism: 9, 0
- Histidine metabolism: 9, 0
- Ubiquinone and other terpenoid-quinone biosynthesis: 8, 0
- Glycerophospholipid metabolism: 8, 0
- Pentose and glucuronate interconversions: 7, 0
- Citrate cycle (TCA cycle): 7, 0
- Amino sugar and nucleotide sugar metabolism: 7, 0
- Fatty acid elongation: 7, 0
- Nitrogen metabolism: 6, 0
- Pyruvate metabolism: 6, 0
- Folate biosynthesis: 6, 0
- Chloroalkane and chloroalkene degradation: 6, 0
- alpha-Linolenic acid metabolism: 6, 0
- Drug metabolism - other enzymes: 6, 0
- Glutathione metabolism: 5, 0
- Galactose metabolism: 5, 0
- Benzoate degradation: 5, 0
- Primary bile acid biosynthesis: 5, 0
- Starch and sucrose metabolism: 4, 0
- Riboflavin metabolism: 4, 0
- Vitamin B6 metabolism: 4, 0
- D-Glutamine and D-glutamate metabolism: 4, 0
- Glyoxylate and dicarboxylate metabolism: 4, 0
- Fatty Acid Degradation: 4, 0
- Butanoate metabolism: 4, 0
- Valine, leucine and isoleucine degradation: 4, 0
- Methane metabolism: 3, 0
- Taurine and hypotaurine metabolism: 3, 0
- D-Alanine metabolism: 3, 0
- Sulfur metabolism: 3, 0
- beta-Alanine metabolism: 3, 0
- Tryptophan metabolism: 3, 0
- Limonene and pinene degradation: 3, 0
- Nitrotoluene degradation: 3, 0
- Geraniol degradation: 3, 0
- Synthesis and degradation of ketone bodies: 2, 0
- Phosphonate and phosphinate metabolism: 2, 0
- Fructose and mannose metabolism: 2, 0
- Propanoate metabolism: 2, 0
- Carbon fixation in photosynthetic organisms: 2, 0
- Biotin metabolism: 2, 0
- L-idonate degradation: 2, 0
- Cyanoamino acid metabolism: 2, 0
- Tyrosine metabolism: 2, 0
- Lysine degradation: 2, 0
- Caprolactam degradation: 2, 0
- Naphthalene degradation: 2, 0
- Arachidonic acid metabolism: 2, 0
- adenosylcobalamin biosynthesis II (aerobic): 2, 0
- (aminomethyl)phosphonate degradation: 1, 0
- pyruvate fermentation to acetate and lactate I: 1, 0
- S-methyl-5-thio-alpha-D-ribose 1-phosphate degradation II: 1, 0
- Sphingolipid metabolism: 1, 0
- superpathway of chorismate metabolism: 1, 0
- sedoheptulose bisphosphate bypass: 1, 0
- L-lysine biosynthesis I: 1, 0
- Streptomycin biosynthesis: 1, 0
- Ascorbate and aldarate metabolism: 1, 0
- Furfural degradation: 1, 0
- superpathway of seleno-compound metabolism: 1, 0
- D-Arginine and D-ornithine metabolism: 1, 0
- Phenylpropanoid biosynthesis: 1, 0
- galactitol degradation: 1, 0
- Styrene degradation: 1, 0
- acetyl-CoA fermentation to butanoate II: 1, 0
- Aminobenzoate degradation: 1, 0
- unsaturated, even numbered fatty acid beta-oxidation: 1, 0
- Butirosin and neomycin biosynthesis: 1, 0
- Biosynthesis of ansamycins: 1, 0
- Bisphenol degradation: 1, 0
- long-chain fatty acid activation: 1, 0
- S-adenosyl-L-methionine cycle I: 1, 0
- Ether lipid metabolism: 1, 0
- Penicillin and cephalosporin biosynthesis: 1, 0
- UREA CYCLE: 1, 0
- Biosynthesis of unsaturated fatty acids: 1, 0
- Tropane, piperidine and pyridine alkaloid biosynthesis: 1, 0
- enterobacterial common antigen biosynthesis: 1, 0
- superpathway of fatty acid biosynthesis II (plant): 1, 0
- superpathway of branched chain amino acid biosynthesis: 1, 0
- superpathway of methylglyoxal degradation: 1, 0
- superpathway of phospholipid biosynthesis I (bacteria): 1, 0
- Selenocompound metabolism: 1, 0
- sulfide oxidation III (persulfide dioxygenase): 1, 0
- ATP biosynthesis: 1, 0
- L-leucine degradation I: 1, 0

Biomass reaction Biomass_Bacteria: 54.613 H2O + 59.98 ATP + 0.001787 NAD + 4.5e-05 NADH + 0.000335 NADPH + 0.000112 NADP + 0.000168 CoA + 0.01128 NH3 + 0.000223 FAD + 0.000223 Pyridoxal phosphate + 0.000223 S-Adenosyl-L-methionine + 0.000279 Acetyl-CoA + 0.2557 L-Glutamate + 0.000223 Heme + 0.003008 Mn2+ + 0.5953 Glycine + 0.003008 Zn2+ + 0.4991 L-Alanine + 0.2091 GTP + 0.3334 L-Lysine + 0.2342 L-Aspartate + 0.000223 GSH + 0.00376 Sulfate + 0.2874 L-Arginine + 0.1298 CTP + 0.2557 L-Glutamine + 0.2097 L-Serine + 0.000223 TPP + 0.003008 Cu2+ + 0.1493 L-Methionine + 0.1401 UTP + 0.004512 Ca2+ + 0.05523 L-Tryptophan + 0.18 L-Phenylalanine + 0.134 L-Tyrosine + 3.1e-05 Malonyl-CoA + 9.8e-05 Succinyl-CoA + 0.08899 L-Cysteine + 0.000223 Tetrahydrofolate + 0.004512 Cl- + 0.4378 L-Leucine + 0.02481 dATP + 0.03327 Putrescine + 0.0921 L-Histidine + 0.000223 5-10-Methylenetetrahydrofolate + 0.2148 L-Proline + 0.2342 L-Asparagine + 0.003008 Co2+ + 0.4119 L-Valine + 0.2465 L-Threonine + 0.000223 10-Formyltetrahydrofolate + 0.000223 Chorismate + 0.000223 Riboflavin + 0.02561 dGTP + 0.007519 Mg + 0.006744 Spermidine + 0.2823 L-Isoleucine + 0.000223 5-Methyltetrahydrofolate + 0.02561 dCTP + 0.02481 TTP + 0.000223 Siroheme + 5.5e-05 Bactoprenyl diphosphate + 0.006767 Fe2+ + 0.006767 fe3 + 0.001345 two linked disacharide tripeptide murein units (uncrosslinked, middle of chain) + 0.000605 two disacharide linked murein units, tripeptide crosslinked tetrapeptide (A2pm->D-ala) (middle of chain) + 0.005381 two linked disacharide tetrapeptide murein units (uncrosslinked, middle of chain) + 0.005448 two disacharide linked murein units, tetrapeptide corsslinked tetrapeptide (A2pm->D-ala) (middle of chain) + 0.000673 three disacharide linked murein units (tetrapeptide crosslinked tetrapeptide (A2pm->D-ala) & tetrapeptide corsslinked tetrapeptide (A2pm->D-ala)) (middle of chain) => 59.81 ADP + 58.8062 Phosphate + 0.7498 PPi + 59.81 H+ + Biomass